De Novo Triacylglycerol Biosynthesis TG(10:0/a-13:0/i-20:0) (SMP0031947, PW032846)

Organism: Homo sapiens
Category: Metabolite Pathway / Metabolic

Summary
A triglyceride (TG, triacylglycerol, TAG, or triacylglyceride) is an ester derived from glycerol and three fatty acids. Triglycerides are the main constituents of body fat in humans and other animals, as well as vegetable fat. They are also present in the blood to enable the bidirectional transference of adipose fat and blood glucose from the liver, and are a major component of human skin oils. (Wikipedia) De novo biosynthesis of triglycerides is also known as the phosphatidic acid pathway, and it is mainly associated with the liver and adipose tissue. All membrane-localized enzymes are coloured dark green in the image. First, dihydroxyacetone phosphate (or glycerone phosphate) from glycolysis is used by the cytosolic enzyme glycerol-3-phosphate dehydrogenase [NAD(+)] to synthesize sn-glycerol 3-phosphate. Second, the mitochondrial outer membrane enzyme glycerol-3-phosphate acyltransferase esterifies an acyl-group to the sn-1 position of sn-glycerol 3-phosphate to form 1-acyl-sn-glycerol 3-phosphate (lysophosphatidic acid or LPA). The next three steps are localized to the endoplasmic reticulum membrane. The enzyme 1-acyl-sn-glycerol-3-phosphate acyltransferase converts LPA into phosphatidic acid (1,2-diacyl-sn-glycerol 3-phosphate) by esterifying an acyl-group to the sn-2 position of the glycerol backbone. Next, magnesium-dependent phosphatidate phosphatase catalyzes the conversion of phosphatidic acid into diacylglycerol. Last, the enzyme diacylglycerol O-acyltransferase synthesizes triacylglycerol from diacylglycerol and a fatty acyl-CoA.

Proteins
Glycerol-3-phosphate acyltransferase 1, mitochondrial (GPAM, Q9HCL2); Glycerol-3-phosphate dehydrogenase [NAD(+)], cytoplasmic (GPD1, P21695); 1-acyl-sn-glycerol-3-phosphate acyltransferase alpha (AGPAT1, Q99943); Diacylglycerol O-acyltransferase 1 (DGAT1, O75907); Phosphatidate phosphatase LPIN1 (LPIN1, Q14693)

Metabolites
Anteisotridecanoyl-CoA; Coenzyme A; DG(10:0/a-13:0/0:0); Decanoyl-CoA; Dihydroxyacetone phosphate; Glycerol 3-phosphate; Hydrogen Ion; Isoeicosanoyl-CoA; LPA(10:0/0:0); NAD; NADH; PA(10:0/a-13:0); Phosphate; TG(10:0/a-13:0/i-20:0); Water

Reactions and transport
1. NADH + Dihydroxyacetone phosphate + Hydrogen Ion => NAD + Glycerol 3-phosphate; catalysed by Glycerol-3-phosphate dehydrogenase [NAD(+)], cytoplasmic (GPD1)
2. Decanoyl-CoA + Glycerol 3-phosphate => Coenzyme A + LPA(10:0/0:0); catalysed by Glycerol-3-phosphate acyltransferase 1, mitochondrial (GPAM)
3. Anteisotridecanoyl-CoA + LPA(10:0/0:0) => Coenzyme A + PA(10:0/a-13:0); catalysed by 1-acyl-sn-glycerol-3-phosphate acyltransferase alpha (AGPAT1)
4. PA(10:0/a-13:0) + Water => DG(10:0/a-13:0/0:0) + Phosphate; catalysed by Phosphatidate phosphatase LPIN1 (LPIN1)
5. DG(10:0/a-13:0/0:0) + Isoeicosanoyl-CoA => Coenzyme A + TG(10:0/a-13:0/i-20:0); catalysed by Diacylglycerol O-acyltransferase 1 (DGAT1)

Linked pathways
Glycolysis via Dihydroxyacetone phosphate

References
PMID 18238778, PMID 21873652, PMID 16214399, PMID 8944226, PMID 24549054, PMID 7772607, PMID 14702039, PMID 17974005